# Carbon metabolism - Pseudomonas beijingensis
KEGG pathway pbej01200
Organism: Pseudomonas beijingensis (Prokaryotes > Bacteria > other Gammaproteobacteria > Pseudomonas)
Projected from a reference pathway through KEGG orthologs, so not all of it need apply to this organism.
Only part of this genome's gene assignments is listed here.
Class: Pathway map

Carbon metabolism is the most basic aspect of life. This map presents an overall view of central carbon metabolism, where the number of carbons is shown for each compound denoted by a circle, excluding a cofactor (CoA, CoM, THF, or THMPT) that is replaced by an asterisk. The map contains carbon utilization pathways of glycolysis (map00010), pentose phosphate pathway (map00030), and citrate cycle (map00020), and six known carbon fixation pathways (map00710 and map00720) as well as some pathways of methane metabolism (map00680). The six carbon fixation pathways are: (1) reductive pentose phosphate cycle (Calvin cycle) in plants and cyanobacteria that perform oxygenic photosynthesis, (2) reductive citrate cycle in photosynthetic green sulfur bacteria and some chemolithoautotrophs, (3) 3-hydroxypropionate bi-cycle in photosynthetic green nonsulfur bacteria, two variants of 4-hydroxybutyrate pathways in Crenarchaeota called (4) hydroxypropionate-hydroxybutyrate cycle and (5) dicarboxylate-hydroxybutyrate cycle, and (6) reductive acetyl-CoA pathway in methanogenic bacteria.

## Pentose phosphate pathway (Pentose phosphate cycle) (module M00004, complete in this genome)
1. beta-D-Glucose 6-phosphate => D-Glucono-1,5-lactone 6-phosphate. beta-D-Glucose 6-phosphate + NADP+ <=> D-Glucono-1,5-lactone 6-phosphate + NADPH + H+ (R02736, EC 1.1.1.363, 1.1.1.49). Catalysed by glucose-6-phosphate 1-dehydrogenase: zwf (PSH84_11070), zwf (PSH84_19990). Alternatively: beta-D-Glucose 6-phosphate + NAD+ <=> D-Glucono-1,5-lactone 6-phosphate + NADH + H+ (R10907, EC 1.1.1.363). Catalysed by glucose-6-phosphate 1-dehydrogenase: zwf.
2. D-Glucono-1,5-lactone 6-phosphate => 6-Phospho-D-gluconate. D-Glucono-1,5-lactone 6-phosphate + H2O <=> 6-Phospho-D-gluconate (R02035, EC 3.1.1.31). Catalysed by 6-phosphogluconolactonase: pgl (PSH84_11075).
3. 6-Phospho-D-gluconate => D-Ribulose 5-phosphate. 6-Phospho-D-gluconate + NADP+ <=> D-Ribulose 5-phosphate + CO2 + NADPH + H+ (R01528, EC 1.1.1.44). Catalysed by 6-phosphogluconate dehydrogenase: gnd (PSH84_19995). Alternatively: 6-Phospho-D-gluconate + NAD+ <=> D-Ribulose 5-phosphate + CO2 + NADH + H+ (R10221, EC 1.1.1.343). Catalysed by 6-phosphogluconate dehydrogenase: gnd.
4. D-Ribulose 5-phosphate <=> D-Xylulose 5-phosphate (R01529, EC 5.1.3.1). Catalysed by ribulose-phosphate 3-epimerase: rpe (PSH84_25785).
5. From the product of step 3: D-Ribulose 5-phosphate <=> D-Ribose 5-phosphate. D-Ribose 5-phosphate <=> D-Ribulose 5-phosphate (R01056, EC 5.3.1.6). Catalysed by ribose 5-phosphate isomerase A: rpiA (PSH84_05850).
6. D-Ribose 5-phosphate + D-Xylulose 5-phosphate <=> Sedoheptulose 7-phosphate + D-Glyceraldehyde 3-phosphate. Sedoheptulose 7-phosphate + D-Glyceraldehyde 3-phosphate <=> D-Ribose 5-phosphate + D-Xylulose 5-phosphate (R01641, EC 2.2.1.1). Catalysed by transketolase: tkt (PSH84_26540).
7. Sedoheptulose 7-phosphate + D-Glyceraldehyde 3-phosphate <=> D-Erythrose 4-phosphate + D-Fructose 6-phosphate (R08575, EC 2.2.1.2). Catalysed by transaldolase: tal (PSH84_14115).
8. D-Erythrose 4-phosphate + D-Xylulose 5-phosphate <=> D-Fructose 6-phosphate + D-Glyceraldehyde 3-phosphate. D-Fructose 6-phosphate + D-Glyceraldehyde 3-phosphate <=> D-Erythrose 4-phosphate + D-Xylulose 5-phosphate (R01067, EC 2.2.1.1). Catalysed by transketolase: tkt.
9. D-Fructose 6-phosphate <=> alpha-D-Glucose 6-phosphate. alpha-D-Glucose 6-phosphate <=> D-Fructose 6-phosphate (R13199, EC 5.3.1.9). Catalysed by glucose-6-phosphate isomerase: pgi (PSH84_24080).
10. alpha-D-Glucose 6-phosphate <=> beta-D-Glucose 6-phosphate (R02739, EC 5.3.1.9). Catalysed by glucose-6-phosphate isomerase: pgi.

## Methylcitrate cycle (module M00982, complete in this genome)
1. Oxaloacetate + Propanoyl-CoA <=> 2-Methylcitrate. 2-Methylcitrate + CoA <=> Propanoyl-CoA + Oxaloacetate + H2O (R00931, EC 2.3.3.5). Catalysed by 2-methylcitrate synthase: prpC (PSH84_05205).
2. 2-Methylcitrate => 2-Methyl-trans-aconitate. 2-Methylcitrate <=> 2-Methyl-trans-aconitate + H2O (R11263, EC 4.2.1.117). Catalysed by 2-methylcitrate dehydratase (2-methyl-trans-aconitate forming): acnD (PSH84_05215).
3. 2-Methyl-trans-aconitate <=> (Z)-But-2-ene-1,2,3-tricarboxylate (R11264, EC 5.3.3.-). Catalysed by 2-methylaconitate isomerase: prpF (PSH84_05220).
4. (Z)-But-2-ene-1,2,3-tricarboxylate <=> (2S,3R)-3-Hydroxybutane-1,2,3-tricarboxylate. (2S,3R)-3-Hydroxybutane-1,2,3-tricarboxylate <=> (Z)-But-2-ene-1,2,3-tricarboxylate + H2O (R04425, EC 4.2.1.99). Catalysed by aconitate hydratase 2 / 2-methylisocitrate dehydratase: acnB (PSH84_20705); aconitate hydratase A / 2-methylisocitrate dehydratase: acnA (PSH84_13900).
5. (2S,3R)-3-Hydroxybutane-1,2,3-tricarboxylate <=> Succinate. (2S,3R)-3-Hydroxybutane-1,2,3-tricarboxylate <=> Pyruvate + Succinate (R00409, EC 4.1.3.30). Catalysed by isocitrate/methylisocitrate lyase: aceA (PSH84_22740); methylisocitrate lyase: prpB (PSH84_05200).
6. Succinate <=> Fumarate. Quinone + Succinate <=> Hydroquinone + Fumarate (R02164, EC 1.3.5.1). Catalysed by succinate dehydrogenase flavoprotein subunit: sdhA (PSH84_04190); succinate dehydrogenase iron-sulfur subunit: PSH84_04195; succinate dehydrogenase cytochrome b subunit: sdhC (PSH84_04180); succinate dehydrogenase membrane anchor subunit: sdhD (PSH84_04185).
7. Fumarate <=> (S)-Malate. (S)-Malate <=> Fumarate + H2O (R01082, EC 4.2.1.2). Catalysed by fumarate hydratase, class I: PSH84_02330.
8. (S)-Malate => Oxaloacetate. (S)-Malate + Quinone <=> Oxaloacetate + Hydroquinone (R00361, EC 1.1.5.4). Catalysed by malate dehydrogenase (quinone): mqo (PSH84_01140), mqo (PSH84_20150).

## Glycine cleavage system (module M00621, complete in this genome)
1. Glycine + Lipoylprotein <=> [Protein]-S8-aminomethyldihydrolipoyllysine + CO2 (R03425, EC 1.4.4.2). Catalysed by glycine cleavage system P protein (glycine dehydrogenase): gcvP (PSH84_02660).
2. [Protein]-S8-aminomethyldihydrolipoyllysine + Tetrahydrofolate <=> Dihydrolipoylprotein + 5,10-Methylenetetrahydrofolate + Ammonia (R04125, EC 2.1.2.10). Catalysed by glycine cleavage system T protein (aminomethyltransferase): gcvT (PSH84_02650), gcvT (PSH84_27335).
3. Dihydrolipoylprotein => Lipoylprotein. Dihydrolipoylprotein + NAD+ <=> Lipoylprotein + NADH + H+ (R03815, EC 1.8.1.4). Catalysed by dihydrolipoyl dehydrogenase: lpdA (PSH84_04210), lpdA (PSH84_28540).
4. From the substrate of step 2: Glycine + Tetrahydrofolate => Ammonia + 5,10-Methylenetetrahydrofolate. Glycine + Tetrahydrofolate + NAD+ <=> 5,10-Methylenetetrahydrofolate + Ammonia + CO2 + NADH + H+ (R01221, EC 1.4.1.27). Catalysed by glycine cleavage system P protein (glycine dehydrogenase): gcvP; dihydrolipoyl dehydrogenase: lpdA; glycine cleavage system T protein (aminomethyltransferase): gcvT; glycine cleavage system H protein: gcvH (PSH84_02665), gcvH (PSH84_27330).

## Cysteine biosynthesis, serine => cysteine (module M00021, complete in this genome)
1. L-Serine => O-Acetyl-L-serine. L-Serine + Acetyl-CoA <=> O-Acetyl-L-serine + CoA (R00586, EC 2.3.1.30). Catalysed by serine O-acetyltransferase: cysE (PSH84_09590).
2. O-Acetyl-L-serine + Hydrogen sulfide => L-Cysteine. O-Acetyl-L-serine + Hydrogen sulfide <=> L-Cysteine + Acetate (R00897, EC 2.5.1.47). Catalysed by cysteine synthase: PSH84_10840.

## Citrate cycle, first carbon oxidation, oxaloacetate => 2-oxoglutarate (module M00010, complete in this genome)
1. Oxaloacetate + Acetyl-CoA <=> Citrate. Citrate + CoA <=> Acetyl-CoA + H2O + Oxaloacetate (R00351, EC 2.3.3.5). Catalysed by 2-methylcitrate synthase: prpC.
2. Citrate => Isocitrate. Citrate <=> cis-Aconitate + H2O (R01325, EC 4.2.1.3). Catalysed by aconitate hydratase 2 / 2-methylisocitrate dehydratase: acnB; aconitate hydratase A / 2-methylisocitrate dehydratase: acnA. Then: Isocitrate <=> cis-Aconitate + H2O (R01900, EC 4.2.1.3). Catalysed by aconitate hydratase 2 / 2-methylisocitrate dehydratase: acnB; aconitate hydratase A / 2-methylisocitrate dehydratase: acnA. Alternatively: Citrate <=> Isocitrate (R01324, EC 4.2.1.3). Catalysed by aconitate hydratase 2 / 2-methylisocitrate dehydratase: acnB; aconitate hydratase A / 2-methylisocitrate dehydratase: acnA.
3. Isocitrate => 2-Oxoglutarate. Reaction R01899 then R00268 or R00267 or R00709.

## Reductive pentose phosphate cycle (Calvin cycle) (module M00165, partly present)
1. CO2 + D-Ribulose 1,5-bisphosphate => 3-Phospho-D-glycerate. Reaction R00024.
2. 3-Phospho-D-glycerate <=> 3-Phospho-D-glyceroyl phosphate. Reaction R01512.
3. 3-Phospho-D-glyceroyl phosphate <=> D-Glyceraldehyde 3-phosphate. Reaction R01061 or R01063.
4. D-Glyceraldehyde 3-phosphate <=> Glycerone phosphate (R01015, EC 5.3.1.1). Catalysed by triosephosphate isomerase (TIM): tpiA (PSH84_08760).
5. D-Glyceraldehyde 3-phosphate + Glycerone phosphate <=> D-Fructose 1,6-bisphosphate. D-Fructose 1,6-bisphosphate <=> Glycerone phosphate + D-Glyceraldehyde 3-phosphate (R01068, EC 4.1.2.13). Catalysed by fructose-bisphosphate aldolase, class II: fba (PSH84_26515).
6. D-Fructose 1,6-bisphosphate => D-Fructose 6-phosphate. D-Fructose 1,6-bisphosphate + H2O <=> D-Fructose 6-phosphate + Orthophosphate (R00762, EC 3.1.3.11). Catalysed by fructose-1,6-bisphosphatase I: PSH84_06505.
7. D-Fructose 6-phosphate + D-Glyceraldehyde 3-phosphate <=> D-Erythrose 4-phosphate + D-Xylulose 5-phosphate. Reaction R01067 (tkt), as in step 8 of module M00004.
8. D-Erythrose 4-phosphate + Glycerone phosphate => Sedoheptulose 1,7-bisphosphate. Sedoheptulose 1,7-bisphosphate <=> Glycerone phosphate + D-Erythrose 4-phosphate (R01829, EC 4.1.2.13). Catalysed by fructose-bisphosphate aldolase, class II: fba.
9. From the product of step 7: D-Erythrose 4-phosphate + D-Fructose 6-phosphate <=> Sedoheptulose 7-phosphate + D-Glyceraldehyde 3-phosphate. Reaction R08575 (tal), as in step 7 of module M00004.
10. From the product of step 8: Sedoheptulose 1,7-bisphosphate => Sedoheptulose 7-phosphate. Reaction R01845.
11. Sedoheptulose 7-phosphate + D-Glyceraldehyde 3-phosphate <=> D-Ribose 5-phosphate + D-Xylulose 5-phosphate. Reaction R01641 (tkt), as in step 6 of module M00004.
12. D-Ribose 5-phosphate <=> D-Ribulose 5-phosphate. Reaction R01056 (rpiA), as in step 5 of module M00004.
13. From the product of step 11: D-Xylulose 5-phosphate <=> D-Ribulose 5-phosphate. Reaction R01529 (rpe), as in step 4 of module M00004.
14. D-Ribulose 5-phosphate => D-Ribulose 1,5-bisphosphate. Reaction R01523.

## Glycolysis (Embden-Meyerhof pathway), glucose => pyruvate (module M00001, partly present)
1. alpha-D-Glucose => alpha-D-Glucose 6-phosphate. Reaction R01786 or R02189 or R09085.
2. alpha-D-Glucose 6-phosphate <=> D-Fructose 6-phosphate. Reaction R13199 (pgi), as in step 9 of module M00004.
3. D-Fructose 6-phosphate => D-Fructose 1,6-bisphosphate. Reaction R00756 or R05805.
4. D-Fructose 1,6-bisphosphate <=> Glycerone phosphate + D-Glyceraldehyde 3-phosphate. Reaction R01068 (fba), as in step 5 of module M00165.
5. Glycerone phosphate <=> D-Glyceraldehyde 3-phosphate. Reaction R01015 (tpiA), as in step 4 of module M00165.
6. D-Glyceraldehyde 3-phosphate <=> 3-Phospho-D-glyceroyl phosphate. Reaction R01061 or R01063.
7. 3-Phospho-D-glyceroyl phosphate <=> 3-Phospho-D-glycerate. Reaction R01512.
8. 3-Phospho-D-glycerate <=> 2-Phospho-D-glycerate. 2-Phospho-D-glycerate <=> 3-Phospho-D-glycerate (R01518, EC 5.4.2.12). Catalysed by 2,3-bisphosphoglycerate-independent phosphoglycerate mutase: gpmI (PSH84_06415).
9. 2-Phospho-D-glycerate <=> Phosphoenolpyruvate. 2-Phospho-D-glycerate <=> Phosphoenolpyruvate + H2O (R00658, EC 4.2.1.11). Catalysed by enolase 1/2/3: eno (PSH84_10330).
10. Phosphoenolpyruvate => Pyruvate. ATP + Pyruvate <=> ADP + Phosphoenolpyruvate (R00200, EC 2.7.1.40). Catalysed by pyruvate kinase: pyk (PSH84_02350), pyk (PSH84_04105).

## Glyoxylate cycle (module M00012, partly present)
1. Acetyl-CoA + Oxaloacetate <=> Citrate. Reaction R00351 (prpC), as in step 1 of module M00010.
2. Citrate => cis-Aconitate. Reaction R01325 (acnB, acnA), as in step 2 of module M00010.
3. cis-Aconitate => Isocitrate. Reaction R01900 (acnB, acnA), as in step 2 of module M00010.
4. Isocitrate => Glyoxylate. Isocitrate <=> Succinate + Glyoxylate (R00479, EC 4.1.3.1). Catalysed by isocitrate/methylisocitrate lyase: aceA.
5. Acetyl-CoA + Glyoxylate <=> (S)-Malate. (S)-Malate + CoA <=> Acetyl-CoA + H2O + Glyoxylate (R00472, EC 2.3.3.9). Catalysed by malate synthase: PSH84_26085.
6. (S)-Malate <=> Oxaloacetate. Reaction R00342.

## Serine biosynthesis, glycerate-3P => serine (module M00020, partly present)
1. 3-Phospho-D-glycerate => 3-Phosphonooxypyruvate. Reaction R01513.
2. 3-Phosphonooxypyruvate => O-Phospho-L-serine. O-Phospho-L-serine + 2-Oxoglutarate <=> 3-Phosphonooxypyruvate + L-Glutamate (R04173, EC 2.6.1.52). Catalysed by phosphoserine aminotransferase: serC (PSH84_12855).
3. O-Phospho-L-serine => L-Serine. O-Phospho-L-serine + H2O <=> L-Serine + Orthophosphate (R00582, EC 3.1.3.3). Catalysed by phosphoserine / homoserine phosphotransferase: thrH (PSH84_05170).

## Further reactions
Acetyl-CoA => Malonyl-CoA. ATP + Acetyl-CoA + HCO3- <=> ADP + Orthophosphate + Malonyl-CoA (R00742, EC 6.4.1.2). Catalysed by acetyl-CoA carboxylase, biotin carboxylase subunit: accC (PSH84_07920); acetyl-CoA carboxylase carboxyl transferase subunit beta: accD (PSH84_23495); acetyl-CoA carboxylase biotin carboxyl carrier protein: accB (PSH84_07925).
3-Hydroxypropionyl-CoA => Propenoyl-CoA. 3-Hydroxypropionyl-CoA <=> Propenoyl-CoA + H2O (R03045, EC 4.2.1.17). Catalysed by 3-hydroxyacyl-CoA dehydrogenase / enoyl-CoA hydratase / 3-hydroxybutyryl-CoA epimerase / enoyl-CoA isomerase: fadB (PSH84_13960).
Crotonoyl-CoA <=> (S)-3-Hydroxybutanoyl-CoA. (S)-3-Hydroxybutanoyl-CoA <=> Crotonoyl-CoA + H2O (R03026, EC 4.2.1.17). Catalysed by 3-hydroxyacyl-CoA dehydrogenase / enoyl-CoA hydratase / 3-hydroxybutyryl-CoA epimerase / enoyl-CoA isomerase: fadB.
(S)-3-Hydroxybutanoyl-CoA <=> Acetoacetyl-CoA. (S)-3-Hydroxybutanoyl-CoA + NAD+ <=> Acetoacetyl-CoA + NADH + H+ (R01975, EC 1.1.1.35). Catalysed by 3-hydroxyacyl-CoA dehydrogenase / enoyl-CoA hydratase / 3-hydroxybutyryl-CoA epimerase / enoyl-CoA isomerase: fadB.
Acetoacetyl-CoA <=> Acetyl-CoA. 2 Acetyl-CoA <=> CoA + Acetoacetyl-CoA (R00238, EC 2.3.1.9). Catalysed by acetyl-CoA C-acetyltransferase: PSH84_04880.
Pyruvate => Phosphoenolpyruvate. ATP + Pyruvate + H2O <=> AMP + Phosphoenolpyruvate + Orthophosphate (R00199, EC 2.7.9.2). Catalysed by pyruvate, water dikinase: ppsA (PSH84_13580).
Phosphoenolpyruvate => Oxaloacetate. Orthophosphate + Oxaloacetate <=> H2O + Phosphoenolpyruvate + CO2 (R00345, EC 4.1.1.31). Catalysed by phosphoenolpyruvate carboxylase: ppc (PSH84_10065).
Succinate <=> Succinyl-CoA. ATP + Succinate + CoA <=> ADP + Orthophosphate + Succinyl-CoA (R00405, EC 6.2.1.5). Catalysed by succinyl-CoA synthetase alpha subunit: sucD (PSH84_04220); succinyl-CoA synthetase beta subunit: sucC (PSH84_04215).
Pyruvate => Oxaloacetate. ATP + Pyruvate + HCO3- <=> ADP + Orthophosphate + Oxaloacetate (R00344, EC 6.4.1.1). Catalysed by pyruvate carboxylase subunit B: oadA (PSH84_28390).
Glycine => L-Serine. 5,10-Methylenetetrahydrofolate + Glycine + H2O <=> Tetrahydrofolate + L-Serine (R00945, EC 2.1.2.1). Catalysed by glycine hydroxymethyltransferase: PSH84_26250.
Hydroxypyruvate => D-Glycerate. D-Glycerate + NAD+ <=> Hydroxypyruvate + NADH + H+ (R01388, EC 1.1.1.29). Catalysed by glycerate dehydrogenase: PSH84_09270.
Acetyl phosphate <=> Acetyl-CoA. Acetyl-CoA + Orthophosphate <=> CoA + Acetyl phosphate (R00230, EC 2.3.1.8). Catalysed by phosphate acetyltransferase: pta (PSH84_01220).
10-Formyltetrahydrofolate => 5,10-Methenyltetrahydrofolate. 5,10-Methenyltetrahydrofolate + H2O <=> 10-Formyltetrahydrofolate + H+ (R01655, EC 3.5.4.9). Catalysed by methylenetetrahydrofolate dehydrogenase (NADP+) / methenyltetrahydrofolate cyclohydrolase: folD (PSH84_14575).
5,10-Methenyltetrahydrofolate => 5,10-Methylenetetrahydrofolate. 5,10-Methylenetetrahydrofolate + NADP+ <=> 5,10-Methenyltetrahydrofolate + NADPH (R01220, EC 1.5.1.5). Catalysed by methylenetetrahydrofolate dehydrogenase (NADP+) / methenyltetrahydrofolate cyclohydrolase: folD.
5,10-Methylenetetrahydrofolate => 5-Methyltetrahydrofolate. 5-Methyltetrahydrofolate + NAD+ <=> 5,10-Methylenetetrahydrofolate + NADH + H+ (R07168, EC 1.5.1.54). Catalysed by methylenetetrahydrofolate reductase (NADH): metF (PSH84_26610).
3-Oxopropanoate => Acetyl-CoA. 3-Oxopropanoate + CoA + NAD+ <=> Acetyl-CoA + CO2 + NADH + H+ (R00705, EC 1.2.1.18, 1.2.1.27). Catalysed by malonate-semialdehyde dehydrogenase (acetylating) / methylmalonate-semialdehyde dehydrogenase: PSH84_21825.
3-Oxopropanoate => Acetyl-CoA. 3-Oxopropanoate + CoA + NADP+ <=> Acetyl-CoA + CO2 + NADPH + H+ (R00706, EC 1.2.1.18). Catalysed by malonate-semialdehyde dehydrogenase (acetylating) / methylmalonate-semialdehyde dehydrogenase: PSH84_21825.
6-Phospho-D-gluconate => 2-Dehydro-3-deoxy-6-phospho-D-gluconate. 6-Phospho-D-gluconate <=> 2-Dehydro-3-deoxy-6-phospho-D-gluconate + H2O (R02036, EC 4.2.1.12). Catalysed by phosphogluconate dehydratase: edd (PSH84_11010).
Pyruvate => Acetyl-CoA. Pyruvate + CoA + NAD+ <=> Acetyl-CoA + CO2 + NADH + H+ (R00209, EC 1.2.1.104). Catalysed by pyruvate dehydrogenase E1 component: aceE (PSH84_07145), mdeB (PSH84_16380); dihydrolipoyl dehydrogenase: lpdA; pyruvate dehydrogenase E2 component (dihydrolipoyllysine-residue acetyltransferase): aceF (PSH84_07140), PSH84_17445.
2-Oxoglutarate => Succinyl-CoA. 2-Oxoglutarate + CoA + NAD+ <=> Succinyl-CoA + CO2 + NADH + H+ (R08549, EC 1.2.1.105). Catalysed by dihydrolipoyl dehydrogenase: lpdA; 2-oxoglutarate dehydrogenase E2 component (dihydrolipoamide succinyltransferase): odhB (PSH84_04205).
alpha-D-Glucose 6-phosphate <=> beta-D-Fructose 6-phosphate (R02740, EC 5.3.1.9). Catalysed by glucose-6-phosphate isomerase: pgi.
L-Serine => Ammonia + Pyruvate. L-Serine <=> Pyruvate + Ammonia (R00220, EC 4.3.1.19). Catalysed by threonine dehydratase: ilvA (PSH84_19845), PSH84_21415.
Formaldehyde => Formate. S-Formylglutathione + H2O <=> Formate + Glutathione (R00527, EC 3.1.2.12). Catalysed by S-formylglutathione hydrolase: fghA (PSH84_10355).
Formaldehyde => Formate. Formaldehyde + NAD+ + H2O <=> Formate + NADH + H+ (R00604, EC 1.2.1.46). Catalysed by glutathione-independent formaldehyde dehydrogenase: fdhA (PSH84_26220).

## Modules complete in this genome
Cysteine biosynthesis, serine => cysteine (M00021)
Citrate cycle, first carbon oxidation, oxaloacetate => 2-oxoglutarate (M00010)
Citrate cycle, second carbon oxidation, 2-oxoglutarate => oxaloacetate (M00011)
Pentose phosphate pathway (Pentose phosphate cycle) (M00004)
Pentose phosphate pathway, oxidative phase, glucose-6P => ribulose-5P (M00006)
Pentose phosphate pathway, non-oxidative phase, fructose-6P => ribose-5P (M00007)
Entner-Doudoroff pathway, glucose-6P => glyceraldehyde-3P + pyruvate (M00008)
Glycine cleavage system (M00621)
Pyruvate oxidation, pyruvate => acetyl-CoA (M00307)
Methylcitrate cycle (M00982)
